A KEGG organism pathway
Organism: Streptococcus dysgalactiae subsp. equisimilis GGS_124 (Prokaryotes > Bacteria > Bacilli > Streptococcus)
Genes are placed on KEGG's reference pathway by orthology. The organism may not use every step.

## Genes
  mutS (SDEG_2091): DNA mismatch repair protein [K03555]
  mutSB (SDEG_1889): recombination inhibitory protein MutS2 [K07456]
  mutL (SDEG_2090): DNA mismatch repair protein [K03572]
  SDEG_0300: restriction enzyme [K03573]
  SDEG_1083: DNA helicase II [K03657; EC 5.6.2.4]
  xseA (SDEG_1486): exodeoxyribonuclease VII large subunit [K03601; EC 3.1.11.6]
  xseB (SDEG_1485): exodeoxyribonuclease VII small subunit [K03602; EC 3.1.11.6]
  recJ (SDEG_1279): single-stranded-DNA-specific exonuclease [K07462; EC 3.1.-.-]
  SDEG_0152: single-strand DNA-binding protein [K03111]
  ssb (SDEG_1649): putative single strand binding protein [K03111]
  ssb2 (SDEG_1883): single-strand DNA-binding protein [K03111]
  dnaE (SDEG_1096): DNA polymerase III alpha subunit [K02337; EC 2.7.7.7]
  SDEG_0247: DNA polymerase III subunit alpha [K03763; EC 2.7.7.7]
  dnaN (SDEG_0002): DNA polymerase III, beta chain [K02338; EC 2.7.7.7]
  SDEG_1375: DNA polymerase III subunits gamma and tau [K02343; EC 2.7.7.7]
  holA (SDEG_1448): DNA polymerase III subunit delta [K02340; EC 2.7.7.7]
  SDEG_0450: DNA polymerase III subunit delta [K02341; EC 2.7.7.7]
  dnaQ (SDEG_1915): DNA polymerase III subunit epsilon [K02342; EC 2.7.7.7]
  lig (SDEG_0716): NAD-dependent DNA ligase [K01972; EC 6.5.1.2]

Name of this pathway: Mismatch repair - Streptococcus dysgalactiae subsp. equisimilis GGS_124
KEGG pathway sds03430
Class: Genetic Information Processing > Replication and repair
